Citrate cycle (TCA cycle) - Bacillus cereus Q1
KEGG pathway bcq00020
Organism: Bacillus cereus Q1 (Prokaryotes > Bacteria > Bacilli > Bacillus)
Derived from the reference map by orthology, which does not show that the pathway is active here.
Class: Metabolism > Carbohydrate metabolism

Citrate cycle (TCA cycle, Krebs cycle) (module M00009, complete in this genome)
1. Acetyl-CoA + Oxaloacetate <=> Citrate. Citrate + CoA <=> Acetyl-CoA + H2O + Oxaloacetate (R00351, EC 2.3.3.1, 2.3.3.5). Catalysed by citrate synthase: mmgD (BCQ_2275); 2-methylcitrate synthase: citZ (BCQ_4398).
2. Citrate <=> Isocitrate. Citrate <=> cis-Aconitate + H2O (R01325, EC 4.2.1.3). Catalysed by aconitate hydratase A / 2-methylisocitrate dehydratase: acnA (BCQ_3408). Then: Isocitrate <=> cis-Aconitate + H2O (R01900, EC 4.2.1.3). Catalysed by aconitate hydratase A / 2-methylisocitrate dehydratase: acnA. Alternatively: Citrate <=> Isocitrate (R01324, EC 4.2.1.3). Catalysed by aconitate hydratase A / 2-methylisocitrate dehydratase: acnA.
3. Isocitrate => 2-Oxoglutarate. Isocitrate + NADP+ <=> Oxalosuccinate + NADPH + H+ (R01899, EC 1.1.1.42). Catalysed by isocitrate dehydrogenase: citC (BCQ_4397). Then: Oxalosuccinate <=> 2-Oxoglutarate + CO2 (R00268, EC 1.1.1.42). Catalysed by isocitrate dehydrogenase: citC. Alternatively: Isocitrate + NADP+ <=> 2-Oxoglutarate + CO2 + NADPH + H+ (R00267, EC 1.1.1.42). Catalysed by isocitrate dehydrogenase: citC.
4. 2-Oxoglutarate + Enzyme N6-(lipoyl)lysine => [Dihydrolipoyllysine-residue succinyltransferase] S-succinyldihydrolipoyllysine. 2-Oxoglutarate + Thiamin diphosphate <=> 3-Carboxy-1-hydroxypropyl-ThPP + CO2 (R00621, EC 1.2.4.2). Catalysed by 2-oxoglutarate dehydrogenase E1 component: odhA (BCQ_1324). Then: 3-Carboxy-1-hydroxypropyl-ThPP + Enzyme N6-(lipoyl)lysine <=> [Dihydrolipoyllysine-residue succinyltransferase] S-succinyldihydrolipoyllysine + Thiamin diphosphate (R03316, EC 1.2.4.2). Catalysed by 2-oxoglutarate dehydrogenase E1 component: odhA. Alternatively: 2-Oxoglutarate + Enzyme N6-(lipoyl)lysine <=> [Dihydrolipoyllysine-residue succinyltransferase] S-succinyldihydrolipoyllysine + CO2 (R01700, EC 1.2.4.2). Catalysed by 2-oxoglutarate dehydrogenase E1 component: odhA.
5. [Dihydrolipoyllysine-residue succinyltransferase] S-succinyldihydrolipoyllysine <=> Succinyl-CoA + Enzyme N6-(dihydrolipoyl)lysine. Succinyl-CoA + Enzyme N6-(dihydrolipoyl)lysine <=> CoA + [Dihydrolipoyllysine-residue succinyltransferase] S-succinyldihydrolipoyllysine (R02570, EC 2.3.1.61). Catalysed by 2-oxoglutarate dehydrogenase E2 component (dihydrolipoamide succinyltransferase): odhB (BCQ_1323).
6. Enzyme N6-(dihydrolipoyl)lysine <=> Enzyme N6-(lipoyl)lysine. Enzyme N6-(dihydrolipoyl)lysine + NAD+ <=> Enzyme N6-(lipoyl)lysine + NADH + H+ (R07618, EC 1.8.1.4). Catalysed by dihydrolipoyl dehydrogenase: acoL (BCQ_2614), pdhD (BCQ_3758), bfmbC (BCQ_3950).
  Alternative to steps 4-5: 2-Oxoglutarate <=> Succinyl-CoA. 2 Reduced ferredoxin + Succinyl-CoA + CO2 + 2 H+ <=> 2 Oxidized ferredoxin + 2-Oxoglutarate + CoA (R01197, EC 1.2.7.11, 1.2.7.3). Catalysed by 2-oxoglutarate/2-oxoacid ferredoxin oxidoreductase subunit alpha: BCQ_3560; 2-oxoglutarate/2-oxoacid ferredoxin oxidoreductase subunit beta: porB (BCQ_3559).
7. Succinyl-CoA <=> Succinate. ATP + Succinate + CoA <=> ADP + Orthophosphate + Succinyl-CoA (R00405, EC 6.2.1.5). Catalysed by succinyl-CoA synthetase alpha subunit: sucD (BCQ_3620); succinyl-CoA synthetase beta subunit: sucC (BCQ_3621). Alternatively: Succinyl-CoA + Acetate <=> Acetyl-CoA + Succinate (R10343, EC 2.8.3.18). Catalysed by succinyl-CoA:acetate CoA-transferase: BCQ_1863.
8. Succinate <=> Fumarate. Quinone + Succinate <=> Hydroquinone + Fumarate (R02164, EC 1.3.5.1). Catalysed by succinate dehydrogenase flavoprotein subunit: sdhA (BCQ_4325); succinate dehydrogenase iron-sulfur subunit: sdhB (BCQ_4324); succinate dehydrogenase cytochrome b subunit: sdhC (BCQ_4326).
9. Fumarate <=> (S)-Malate. (S)-Malate <=> Fumarate + H2O (R01082, EC 4.2.1.2). Catalysed by fumarate hydratase, class I: fumA (BCQ_0512); fumarate hydratase, class II: fumC (BCQ_1780).
10. (S)-Malate => Oxaloacetate. (S)-Malate + NAD+ <=> Oxaloacetate + NADH + H+ (R00342, EC 1.1.1.37). Catalysed by malate dehydrogenase: mdh (BCQ_4396). Alternatively: (S)-Malate + Quinone <=> Oxaloacetate + Hydroquinone (R00361, EC 1.1.5.4). Catalysed by malate dehydrogenase (quinone): mqo (BCQ_2795).

Pyruvate oxidation, pyruvate => acetyl-CoA (module M00307, complete in this genome)
1. Pyruvate + Thiamin diphosphate => 2-(alpha-Hydroxyethyl)thiamine diphosphate. Pyruvate + Thiamin diphosphate <=> 2-(alpha-Hydroxyethyl)thiamine diphosphate + CO2 (R00014, EC 1.2.4.1). Catalysed by pyruvate dehydrogenase E1 component subunit alpha: pdhA (BCQ_3761); pyruvate dehydrogenase E1 component subunit beta: pdhB (BCQ_3760).
2. 2-(alpha-Hydroxyethyl)thiamine diphosphate + Enzyme N6-(lipoyl)lysine <=> [Dihydrolipoyllysine-residue acetyltransferase] S-acetyldihydrolipoyllysine + Thiamin diphosphate (R03270, EC 1.2.4.1). Catalysed by pyruvate dehydrogenase E1 component subunit alpha: pdhA; pyruvate dehydrogenase E1 component subunit beta: pdhB.
3. [Dihydrolipoyllysine-residue acetyltransferase] S-acetyldihydrolipoyllysine <=> Acetyl-CoA + Enzyme N6-(dihydrolipoyl)lysine. Acetyl-CoA + Enzyme N6-(dihydrolipoyl)lysine <=> CoA + [Dihydrolipoyllysine-residue acetyltransferase] S-acetyldihydrolipoyllysine (R02569, EC 2.3.1.12). Catalysed by pyruvate dehydrogenase E2 component (dihydrolipoyllysine-residue acetyltransferase): acoC (BCQ_2615), pdhC (BCQ_3759).
  Alternative to steps 1-3: Pyruvate => Acetyl-CoA. Pyruvate + CoA + NAD+ <=> Acetyl-CoA + CO2 + NADH + H+ (R00209, EC 1.2.1.104). Catalysed by pyruvate dehydrogenase E1 component subunit alpha: pdhA; pyruvate dehydrogenase E1 component subunit beta: pdhB; dihydrolipoyl dehydrogenase: acoL, pdhD, bfmbC; pyruvate dehydrogenase E2 component (dihydrolipoyllysine-residue acetyltransferase): acoC, pdhC. Alternatively: 2 Reduced ferredoxin + Acetyl-CoA + CO2 + 2 H+ <=> 2 Oxidized ferredoxin + Pyruvate + CoA (R01196, EC 1.2.7.11). Catalysed by 2-oxoglutarate/2-oxoacid ferredoxin oxidoreductase subunit alpha: BCQ_3560; 2-oxoglutarate/2-oxoacid ferredoxin oxidoreductase subunit beta: porB.
4. Enzyme N6-(dihydrolipoyl)lysine <=> Enzyme N6-(lipoyl)lysine. Reaction R07618 (acoL, pdhD, bfmbC), as in step 6 of module M00009.

Further reactions
  Oxaloacetate => Phosphoenolpyruvate. ATP + Oxaloacetate <=> ADP + Phosphoenolpyruvate + CO2 (R00341, EC 4.1.1.49). Catalysed by phosphoenolpyruvate carboxykinase (ATP): pckA (BCQ_4583).
  Pyruvate => Oxaloacetate. ATP + Pyruvate + HCO3- <=> ADP + Orthophosphate + Oxaloacetate (R00344, EC 6.4.1.1). Catalysed by pyruvate carboxylase: pyc (BCQ_3735).

Modules complete in this genome
  Citrate cycle, first carbon oxidation, oxaloacetate => 2-oxoglutarate (M00010)
  Citrate cycle, second carbon oxidation, 2-oxoglutarate => oxaloacetate (M00011)
  Gluconeogenesis, oxaloacetate => fructose-6P (M00003)
  Citrate cycle (TCA cycle, Krebs cycle) (M00009)
  Pyruvate oxidation, pyruvate => acetyl-CoA (M00307)
  Methylcitrate cycle (M00982)
